Glycolysis/gluconeogenesis in Escherichia coli P0302308 4
Subsystem of AGORA2 Escherichia coli P0302308 4, a genome-scale metabolic model of Escherichia coli P0302308 4, version 2.01. It holds 33 reactions and 46 genes.

1. 6-phospho-beta-glucosidase (6PHBG), EC 3.2.1.86
   Water + Salicin 6-phosphate -> 2-(Hydroxymethyl)phenol + D-Glucose 6-phosphate  (cytosol)
   Genes: ECP03023084_RS13900 or ECP03023084_RS07450 or ECP03023084_RS03470
   MetaNetX MNXR68225

2. alpha-D-Glucose 6-phosphate ketol-isomerase (G6PI), EC 5.3.1.9
   D-Glucose 6-phosphate <-> beta-D-glucose 6-phosphate  (cytosol)
   Genes: ECP03023084_RS02035
   MetaNetX MNXR69084

3. beta-D-Glucose 6-phosphate ketol-isomerase (G6PI3), EC 5.3.1.9
   beta-D-glucose 6-phosphate <-> D-Fructose 6-phosphate  (cytosol)
   Genes: ECP03023084_RS02035
   MetaNetX MNXR82946

4. Phosphofructokinase (PFK), EC 2.7.1.11
   ATP + D-Fructose 6-phosphate -> ADP + D-Fructose 1,6-bisphosphate + proton  (cytosol)
   Genes: 1116156.3.2305_23.peg or 1116156.3.4545_22.peg
   MetaNetX MNXR102507

5. Fructose-Bisphosphate Aldolase (FBA), EC 4.1.2.13
   D-Fructose 1,6-bisphosphate <-> Dihydroxyacetone phosphate + Glyceraldehyde 3-phosphate  (cytosol)
   Genes: 1116156.3.2696_4.peg or 1116156.3.28_5.peg or 1116156.3.3526_5.peg
   Rhea 14732; KEGG R01068; MetaNetX MNXR99459

6. Triose-Phosphate Isomerase (TPI), EC 5.3.1.1
   Dihydroxyacetone phosphate <-> Glyceraldehyde 3-phosphate  (cytosol)
   Genes: 1116156.3.4549_45.peg
   KEGG R01015; MetaNetX MNXR104918

7. Glyceraldehyde-3-Phosphate Dehydrogenase (GAPD), EC 1.2.1.12, 1.2.1.59
   Glyceraldehyde 3-phosphate + Nicotinamide adenine dinucleotide + hydrogenphosphate <-> 3-Phospho-D-glyceroyl phosphate + proton + Nicotinamide adenine dinucleotide - reduced  (cytosol)
   Genes: 1116156.3.2001_11.peg
   Rhea 10303; KEGG R01061; MetaNetX MNXR100040

8. Acylphosphatase (ACYP), EC 3.6.1.7
   3-Phospho-D-glyceroyl phosphate + Water -> 3-Phospho-D-glycerate + proton + hydrogenphosphate  (cytosol)
   Genes: ECP03023084_RS16440
   KEGG R01515; MetaNetX MNXR95410

9. Phosphoglycerate Kinase (PGK), EC 2.7.2.3
   3-Phospho-D-glycerate + ATP <-> 3-Phospho-D-glyceroyl phosphate + ADP  (cytosol)
   Genes: 1116156.3.3527_30.peg
   Rhea 14804; KEGG R01512; MetaNetX MNXR102538

10. Phosphoglycerate Mutase (PGM), EC 5.4.2.1, 5.4.2.11, 5.4.2.12
   D-Glycerate 2-phosphate <-> 3-Phospho-D-glycerate  (cytosol)
   Genes: 1116156.3.1293_33.peg or 1116156.3.5093_33.peg
   Rhea 15904; KEGG R01518; MetaNetX MNXR102547

11. Fructose-Bisphosphatase (FBP), EC 3.1.3.11
   D-Fructose 1,6-bisphosphate + Water -> D-Fructose 6-phosphate + hydrogenphosphate  (cytosol)
   Genes: 1116156.3.3536_10.peg or 1116156.3.4555_10.peg or 1116156.3.4862_8.peg
   MetaNetX MNXR99465

12. Glucose-6-Phosphate Isomerase (PGI), EC 5.3.1.9
   D-Glucose 6-phosphate <-> D-Fructose 6-phosphate  (cytosol)
   Genes: 1116156.3.4650_27.peg
   MetaNetX MNXR102535

13. phosphoglucomutase (PGMT2), EC 5.4.2.2
   beta D-Glucose 1-phosphate <-> beta-D-glucose 6-phosphate  (cytosol)
   Genes: ECP03023084_RS14820
   MetaNetX MNXR6562

14. Phosphoglucomutase (PGMT), EC 5.4.2.2, 5.4.2.5, 5.4.2.8
   D-Glucose 1-phosphate <-> D-Glucose 6-phosphate  (cytosol)
   Genes: ECP03023084_RS18165
   KEGG R08639; MetaNetX MNXR102548

15. Salicin 6 phosphate glucohydrolase (6PHBG2), EC 3.2.1.86
   Water + Salicin 6-phosphate -> 2-(Hydroxymethyl)phenol + beta-D-glucose 6-phosphate  (cytosol)
   Genes: ECP03023084_RS08430 or (ECP03023084_RS03470 or ECP03023084_RS07450 or ECP03023084_RS13900)
   MetaNetX MNXR54928

16. Arbutin 6-phosphate glucohydrolase (AB6PGH), EC 3.2.1.86
   Arbutin 6-phosphate + Water -> D-Glucose 6-phosphate + Hydroquinone  (cytosol)
   Genes: ECP03023084_RS03470 or ECP03023084_RS13900 or ECP03023084_RS07450
   MetaNetX MNXR80352

17. Arbutin 6-phosphate glucohydrolase (AB6PGH2), EC 3.2.1.86
   Arbutin 6-phosphate + Water -> beta-D-glucose 6-phosphate + Hydroquinone  (cytosol)
   Genes: ECP03023084_RS08430 or (ECP03023084_RS13900 or ECP03023084_RS07450 or ECP03023084_RS03470)
   MetaNetX MNXR79708

18. Acetyl Coenzyme A Synthetase (ACS), EC 6.2.1.1
   Acetate + ATP + Coenzyme A -> Acetyl-CoA + AMP + Diphosphate  (cytosol)
   Genes: ECP03023084_RS01820
   Rhea 23179; KEGG R00235; MetaNetX MNXR95413

19. pyruvate dehydrogenase (dihydrolipoamide) reversible (PDHbr), EC 2.3.1.12
   S-Acetyldihydrolipoamide + Coenzyme A <-> Acetyl-CoA + dihydrolipoamide  (cytosol)
   Genes: ECP03023084_RS20925
   MetaNetX MNXR55828

20. pyruvate dehydrogenase (dihydrolipoamide dehydrogenase) (PDHc), EC 1.8.1.4
   dihydrolipoamide + Nicotinamide adenine dinucleotide -> proton + lipoamide + Nicotinamide adenine dinucleotide - reduced  (cytosol)
   Genes: ECP03023084_RS20920 or ECP03023084_RS20920 or ECP03023084_RS19945
   MetaNetX MNXR55548

21. alcohol dehydrogenase (ethanol) (ALCD2x), EC 1.1.1.1, 1.1.1.71
   Ethanol + Nicotinamide adenine dinucleotide <-> Acetaldehyde + proton + Nicotinamide adenine dinucleotide - reduced  (cytosol)
   Genes: ECP03023084_RS19820 or ECP03023084_RS00870 or ECP03023084_RS02725 or ECP03023084_RS29415 or ECP03023084_RS15205 or ECP03023084_RS04100 or ECP03023084_RS30260 or ECP03023084_RS14175
   Rhea 25293; KEGG R00754; MetaNetX MNXR95725

22. 6-phospho-beta-glucosidase (BGLA1), EC 3.2.1.86
   6-Phospho-beta-D-glucosyl-(1,4)-D-glucose + Water -> D-Glucose 6-phosphate + D-glucose  (cytosol)
   Genes: ECP03023084_RS03470 or ECP03023084_RS13900 or ECP03023084_RS07450
   MetaNetX MNXR93692

23. aldose 1-epimerase (glucose), reversible (GALM1r), EC 5.1.3.3
   beta D-glucose <-> D-glucose  (cytosol)
   Genes: ECP03023084_RS17845 or ECP03023084_RS02710
   MetaNetX MNXR93728

24. Hexokinase (D-Glucose:ATP) (HEX1), EC 2.7.1.1, 2.7.1.2
   ATP + D-glucose -> ADP + D-Glucose 6-phosphate + proton  (cytosol)
   Genes: ECP03023084_RS09875
   Rhea 17828; KEGG R00299; MetaNetX MNXR100612

25. Enolase (ENO), EC 4.2.1.11
   D-Glycerate 2-phosphate <-> Water + Phosphoenolpyruvate  (cytosol)
   Genes: 1116156.3.3372_3.peg
   Rhea 10167; KEGG R00658; MetaNetX MNXR97932

26. Pyruvate Kinase (PYK), EC 2.7.1.40
   ADP + proton + Phosphoenolpyruvate -> ATP + Pyruvate  (cytosol)
   Genes: 1116156.3.2259_36.peg or 1116156.3.2449_36.peg
   Rhea 18160; KEGG R00200; MetaNetX MNXR103371

27. L-Lactate Dehydrogenase (LDH_L), EC 1.1.1.27
   L-lactate + Nicotinamide adenine dinucleotide <-> proton + Nicotinamide adenine dinucleotide - reduced + Pyruvate  (cytosol)
   Genes: ECP03023084_RS04005
   Rhea 23447; KEGG R00703; MetaNetX MNXR101040

28. phosphoenolpyruvate synthase (PPS), EC 2.7.9.2
   ATP + Water + Pyruvate -> AMP + 2 proton + Phosphoenolpyruvate + hydrogenphosphate  (cytosol)
   Genes: ECP03023084_RS13155
   MetaNetX MNXR4414

29. fructose-1-phosphate kinase (FRUK), EC 2.7.1.56
   ATP + D-Fructose 1-phosphate -> ADP + D-Fructose 1,6-bisphosphate + proton  (cytosol)
   Genes: unknown gene and ECP03023084_RS10900
   MetaNetX MNXR2301

30. Glucose-1-phosphatase, irreversible (G1PPi)
   D-Glucose 1-phosphate + Water -> D-glucose + hydrogenphosphate  (cytosol)
   Genes: ECP03023084_RS16275

31. glucose-1-phosphate adenylyltransferase (GLGC), EC 2.7.7.27
   ATP + D-Glucose 1-phosphate + proton -> ADP alpha-D-glucoside(2-) + Diphosphate  (cytosol)
   Genes: unknown gene and ECP03023084_RS04875
   MetaNetX MNXR33815

32. ATPD-glucose 6-phosphotransferase (HEXb), EC 2.7.1.1
   ATP + beta D-glucose -> ADP + beta-D-glucose 6-phosphate + proton  (cytosol)
   Genes: ECP03023084_RS09875
   MetaNetX MNXR5673

33. Phosphofructokinase (PFK_2), EC 2.7.1.11
   ATP + D-Tagatose 6-phosphate -> ADP + proton + D-Tagatose 1,6-biphosphate  (cytosol)
   Genes: (unknown gene and ECP03023084_RS10900) or ECP03023084_RS02525
   MetaNetX MNXR4173

Genes: ECP03023084_RS13900, ECP03023084_RS07450, ECP03023084_RS03470, ECP03023084_RS08430, ECP03023084_RS01820, ECP03023084_RS16440, ECP03023084_RS19820, ECP03023084_RS00870, ECP03023084_RS02725, ECP03023084_RS29415, ECP03023084_RS15205, ECP03023084_RS04100, ECP03023084_RS30260, ECP03023084_RS14175, 1116156.3.3372_3.peg, 1116156.3.2696_4.peg, 1116156.3.28_5.peg, 1116156.3.3526_5.peg, 1116156.3.3536_10.peg, 1116156.3.4555_10.peg, 1116156.3.4862_8.peg, ECP03023084_RS10900, ECP03023084_RS16275, ECP03023084_RS02035, ECP03023084_RS17845, ECP03023084_RS02710, 1116156.3.2001_11.peg, ECP03023084_RS04875, ECP03023084_RS09875, ECP03023084_RS04005, ECP03023084_RS20925, ECP03023084_RS20920, ECP03023084_RS19945, 1116156.3.2305_23.peg, 1116156.3.4545_22.peg, ECP03023084_RS02525, 1116156.3.4650_27.peg, 1116156.3.3527_30.peg, 1116156.3.1293_33.peg, 1116156.3.5093_33.peg, ECP03023084_RS18165, ECP03023084_RS14820, ECP03023084_RS13155, 1116156.3.2259_36.peg, 1116156.3.2449_36.peg, 1116156.3.4549_45.peg